Cardiolipin Biosynthesis CL(14:0/20:2(11Z,14Z)/18:4(6Z,9Z,12Z,15Z)/22:5(7Z,10Z,13Z,16Z,19Z)) (SMP0201758, PW203451)

Organism: Homo sapiens
Category: Metabolic

Description
Cardiolipin (CL) is an important component of the inner mitochondrial membrane where it constitutes about 20% of the total lipid composition. It is essential for the optimal function of numerous enzymes that are involved in mitochondrial energy metabolism (Wikipedia). Cardiolipin biosynthesis occurs mainly in the mitochondria, but there also exists an alternative synthesis route for CDP-diacylglycerol that takes place in the endoplasmic reticulum. This second route may supplement this pathway. All membrane-localized enzymes are coloured dark green in the image. First, dihydroxyacetone phosphate (or glycerone phosphate) from glycolysis is used by the cytosolic enzyme glycerol-3-phosphate dehydrogenase [NAD(+)] to synthesize sn-glycerol 3-phosphate. Second, the mitochondrial outer membrane enzyme glycerol-3-phosphate acyltransferase esterifies an acyl-group to the sn-1 position of sn-glycerol 3-phosphate to form 1-acyl-sn-glycerol 3-phosphate (lysophosphatidic acid or LPA). Third, the enzyme 1-acyl-sn-glycerol-3-phosphate acyltransferase converts LPA into phosphatidic acid (PA or 1,2-diacyl-sn-glycerol 3-phosphate) by esterifying an acyl-group to the sn-2 position of the glycerol backbone. PA is then transferred to the inner mitochondrial membrane to continue cardiolipin synthesis. Fourth, magnesium-dependent phosphatidate cytidylyltransferase catalyzes the conversion of PA into CDP-diacylglycerol. Fifth, CDP-diacylglycerol--glycerol-3-phosphate 3-phosphatidyltransferase synthesizes phosphatidylglycerophosphate (PGP). Sixth, phosphatidylglycerophosphatase and protein-tyrosine phosphatase dephosphorylates PGP to form phosphatidylglycerol (PG). Last, cardiolipin synthase catalyzes the synthesis of cardiolipin by transferring a phosphatidyl group from a second CDP-diacylglycerol to PG. It requires a divalent metal cation cofactor.

References
PMID 16678169, PMID 21173190, PMID 22409430, PMID 18238778, PMID 16460752, PMID 24549054, PMID 7772607, PMID 14702039, PMID 17974005